blankName (bsc-life/mteapy): Ether lipid metabolism
Organism: Homo sapiens
16 reactions and 43 genes.

1. MAR00703, EC 1.2.1.2
   2 H+ + 2 NADPH + palmitoyl-CoA => CoA + hexadecanol + 2 NADP+  (peroxisome)
   Genes: FAR2 or FAR1
   Evidence: PMID 15220348

2. MAR00706, EC 2.3.1.42
   1-palmitoyl-dihydroxyacetone-phosphate + hexadecanol => GO3P + H+ + palmitate  (peroxisome)
   Genes: GNPAT
   Evidence: PMID 10215861, 10692424, 10415121

3. MAR00705, EC 2.3.1.42
   DHAP + palmitoyl-CoA => 1-palmitoyl-dihydroxyacetone-phosphate + CoA  (peroxisome)
   Genes: GNPAT
   Evidence: PMID 10215861, 9536089, 11237722, 8186247

4. MAR00708, EC 2.3.1.42
   GO3P + H+ + NADPH => 1-hexadecylglycerol-3-phosphate + NADP+  (cytosol)
   Genes: GNPAT
   Evidence: PMID 2335525

5. 1-Alkyl-2-acyl-sn-glycero-3-phosphate phosphohydrolase, EC 3.1.3.4
   2-acyl-1-alkyl-sn-glycero-3-phosphate + H2O => 1-alkyl-2-acylglycerol + Pi  (cytosol)
   Genes: PLPP1 or LPIN2 or PLPPR2 or PLPPR4 or PLPPR3 or LPIN3 or LPIN1 or PLPP2 or PLPP5 or PLPP3 or PLPP4

6. MAR07600, EC 2.7.8.2
   1-alkyl-2-acylglycerol + CDP-choline => 1-radyl-2-acyl-sn-glycero-3-phosphocholine + CMP + H+  (cytosol)
   Genes: CHPT1 or CEPT1

7. plasmanylcholine 2-acylhydrolase, EC 3.1.1.4
   1-radyl-2-acyl-sn-glycero-3-phosphocholine + H2O => 1-organyl-2-lyso-sn-glycero-3-phosphocholine + H+ + fatty acid pool  (cytosol)
   Genes: PLA2G10 or PLA2G3 or PLA2G4C or PLA2G4A or PLA2G2D or PLA2G12A or PLA2G5 or PLA2G2F or PLA2G4D or PLB1 or PLA2G4F or PLA2G1B or PLAAT3 or PLA2G6 or PLA2G4E or PLA2G2A or PLA2G2E or PLA2G4B

8. Acyl-CoA:1-alkyl-sn-glycero-3-phosphocholine O-acyltransferase, EC 2.3.1.23
   1-organyl-2-lyso-sn-glycero-3-phosphocholine + acyl-CoA pool => 1-radyl-2-acyl-sn-glycero-3-phosphocholine + CoA  (cytosol)
   Genes: LPCAT2 or LPCAT3 or LPCAT1 or LPCAT4

9. MAR07604, EC 2.7.8.1
   1-alkenyl-2-acylglycerol + CDP-ethanolamine <=> CMP + H+ + O-1-alk-1-enyl-2-acyl-sn-glycero-3-phosphoethanolamine  (cytosol)
   Genes: CEPT1 or SELENOI

10. plasmenylethanolamine 2-acylhydrolase, EC 3.1.1.4
   H2O + O-1-alk-1-enyl-2-acyl-sn-glycero-3-phosphoethanolamine => 1-(1-alkenyl)-sn-glycero-3-phosphoethanolamine + H+ + fatty acid pool  (cytosol)
   Genes: PLA2G10 or PLA2G3 or PLA2G4C or PLA2G4A or PLA2G2D or PLA2G12A or PLA2G5 or PLA2G2F or PLA2G4D or PLB1 or PLA2G4F or PLA2G1B or PLAAT3 or PLA2G6 or PLA2G4E or PLA2G2A or PLA2G2E or PLA2G4B

11. Acyl-CoA:1-alkenylglycerophosphoethanolamine O-acyltransferase, EC 2.3.1.23
   1-(1-alkenyl)-sn-glycero-3-phosphoethanolamine + acyl-CoA pool => CoA + O-1-alk-1-enyl-2-acyl-sn-glycero-3-phosphoethanolamine  (cytosol)
   Genes: LPCAT2 or LPCAT3 or LPCAT1 or LPCAT4

12. MAR07605, EC 3.1.4.4
   H2O + O-1-alk-1-enyl-2-acyl-sn-glycero-3-phosphoethanolamine => 2-acyl-1-(1-alkenyl)-sn-glycero-3-phosphate + ethanolamine + H+  (cytosol)
   Genes: PLD1 or PLD2

13. Lysoplasmalogen ethanolamine phosphohydrolase, EC 3.1.4.38
   1-(1-alkenyl)-sn-glycero-3-phosphoethanolamine + H2O => 1-(1-alkenyl)-sn-glycerol + ethanolamine-phosphate + H+  (cytosol)
   Genes: ENPP6

14. 1-(1-Alkenyl)-sn-glycero-3-phosphoethanolamine ethanolaminehydrolase, EC 3.1.4.39
   1-(1-alkenyl)-sn-glycero-3-phosphoethanolamine + H+ + H2O => 1-(1-alkenyl)-sn-glycero-3-phosphate + ethanolamine  (cytosol)
   Genes: ENPP2

15. CDP-choline:1-alkyl-2-acetylglycerol cholinephosphotransferase, EC 2.7.8.2
   1-alkyl-2-acetyl-sn-glycerol + CDP-choline <=> 2-acetyl-1-alkyl-sn-glycero-3-phosphocholine + CMP + H+  (cytosol)
   Genes: CHPT1 or CEPT1

16. fatty acyl-CoA reduction
   2 H+ + 2 NADPH + acyl-CoA pool => CoA + 2 NADP+ + Hydroxy Alkyl Chain  (peroxisome)
   Genes: FAR2 or FAR1